Organism: Saccharomyces cerevisiae S288C
Source: YMDB

## Reactions of these enzymes among the pathway's metabolites
1. PA(10:0/12:0) + Hydrogen Ion + Cytidine triphosphate => Pyrophosphate + CDP-DG(10:0/12:0); enzyme: Phosphatidate cytidylyltransferase (CDS1), Phosphatidate cytidylyltransferase, mitochondrial (TAM41)
2. CDP-DG(10:0/12:0) + Glycerol 3-phosphate => PGP(16:0/16:0) + Hydrogen Ion + Cytidine monophosphate; enzyme: CDP-diacylglycerol--glycerol-3-phosphate 3-phosphatidyltransferase (PGS1)
3. PGP(16:0/16:0) + water => phosphate + PG(16:0/16:0); enzyme: Phosphatidylglycerophosphatase GEP4, mitochondrial (GEP4)
4. PG(16:0/16:0) + CDP-DG(18:1(11Z)/28:0) => Cytidine monophosphate + Hydrogen Ion + CL(10:0/12:0/18:1(11Z)/28:0); enzyme: Cardiolipin synthase (CRD1)
5. CL(10:0/12:0/18:1(11Z)/28:0) => 1-MLCL(0:0/16:0/16:0/16:0); enzyme: Cld1p (N1P9W4)
6. 2-MLCL(16:0/16:0/16:0/0:0) => CL(10:0/12:0/18:1(11Z)/28:0); enzyme: Taz1p (N1NWI7)

## Proteins
Probable 1-acyl-sn-glycerol-3-phosphate acyltransferase (SLC1, YDL052C, P33333); Glycerol-3-phosphate O-acyltransferase 1 (GPT1, YBL011W, P32784); Glycerol-3-phosphate O-acyltransferase 2 (GPT2, YKR067W, P36148); Lysophospholipid acyltransferase (ALE1, YOR175C, Q08548); CDP-diacylglycerol--glycerol-3-phosphate 3-phosphatidyltransferase (PGS1, YCL004W, P25578); Phosphatidate cytidylyltransferase (CDS1, YBR029C, P38221); Cardiolipin synthase (CRD1, YDL142C, Q07560); Lipase 5 (TGL5, YOR081C, Q12043); Lipase 4 (TGL4, YKR089C, P36165); Phosphatidylglycerophosphatase GEP4, mitochondrial (GEP4, YHR100C, P38812); Taz1p (N1NWI7); Cld1p (N1P9W4); Mitochondrial distribution and morphology protein 35 (MDM35, YKL053C-A, O60200); Mitochondrial distribution and morphology protein 10 (MDM10, YAL010C, P18409); Maintenance of mitochondrial morphology protein 1 (MMM1, YLL006W, P41800); Mitochondrial distribution and morphology protein 34 (MDM34, YGL219C, P53083); Phosphatidate cytidylyltransferase, mitochondrial (TAM41, YGR046W, P53230); Protein UPS1, mitochondrial (UPS1, YLR193C, Q05776); Lysophosphatidic acid:oleoyl-CoA acyltransferase 1 (LOA1, YPR139C, Q06508); Mitochondrial distribution and morphology protein 12 (MDM12, YOL009C, Q92328)

## Metabolites
Coenzyme A; Glycerol 3-phosphate; Pyrophosphate; LPA(16:0/0:0); Cytidine triphosphate; Palmityl-CoA; Dihydroxyacetone phosphate; Cytidine monophosphate; NADPH; NADP; hexadec-2-enoyl-CoA; palmitoyl-CoA; hydron; water; phosphate; PA(16:0/16:1(9Z)); CL(10:0/12:0/18:1(11Z)/28:0); 1-MLCL(0:0/16:0/16:0/16:0); 2-MLCL(16:0/16:0/16:0/0:0); CDP-DG(10:0/12:0); CDP-DG(18:1(11Z)/28:0); PA(10:0/12:0); PGP(16:0/16:0); PG(16:0/16:0); Glycerone phosphate

Pathway: Cardiolipin Biosynthesis CL(10:0/12:0/18:1(11Z)/28:0) (PW003876)